ecoli_k12_genome (kshitijtandon/fisabio-gapseq-workshop): 3-chlorotoluene degradation II
Organism: an organism or community that the file does not name
8 reactions and 9 genes.

- H2O + NAD + p-Hydroxybenzaldehyde <=> 2 H+ + NADH + 4-Hydroxybenzoate in the cytosol. 4-hydroxybenzaldehyde:NAD+ oxidoreductase (EC 1.2.1.64), encoded by NP_414846.1 or NP_415816.1 or NP_415903.4 or NP_415933.1 or NP_415961.1 or NP_416042.2 or NP_417147.1 or NP_418045.4. KEGG R01293; MetaNetX MNXR105209.
- H2O + NAD + Benzaldehyde <=> 2 H+ + NADH + Benzoate in the cytosol. Benzaldehyde:NAD+ oxidoreductase (EC 1.2.1.29), encoded by NP_414846.1 or NP_415816.1 or NP_415903.4 or NP_415933.1 or NP_415961.1 or NP_416042.2 or NP_417147.1 or NP_418045.4. KEGG R01419, R01486; MetaNetX MNXR96365.
- NAD + 2-phenylethanol <=> H+ + NADH + alpha-Tolualdehyde in the cytosol. Phenylethylalcohol:NAD+ oxidoreductase (EC 1.1.1.1), encoded by NP_415757.1. KEGG R02611; MetaNetX MNXR95722.
- NAD + Tyrosol <=> H+ + NADH + 4-Hydroxyphenylacetaldehyde in the cytosol. 4-Hydroxyphenylethanol:NAD+ oxidoreductase (EC 1.1.1.1), encoded by NP_415757.1. KEGG R04304; MetaNetX MNXR108795.
- H2O + NADP + p-Tolualdehyde <=> 2 H+ + NADPH + Toluate in the cytosol. p-Methylbenzaldehyde:NADP+ oxidoreductase (EC 1.2.1.28), encoded by NP_414846.1 or NP_415816.1 or NP_415933.1 or NP_415961.1 or NP_416042.2 or NP_417147.1 or NP_418045.4. KEGG R05289; MetaNetX MNXR109459.
- H2O + NADP + o-Tolualdehyde <=> 2 H+ + NADPH + o-Toluate in the cytosol. rxn03934 (EC 1.2.1.28), encoded by NP_414846.1 or NP_415816.1 or NP_415933.1 or NP_415961.1 or NP_416042.2 or NP_417147.1 or NP_418045.4. KEGG R05663; MetaNetX MNXR109745.
- H2O + NADP + m-Tolualdehyde <=> 2 H+ + NADPH + m-toluate in the cytosol. rxn03935 (EC 1.2.1.28), encoded by NP_414846.1 or NP_415816.1 or NP_415933.1 or NP_415961.1 or NP_416042.2 or NP_417147.1 or NP_418045.4. KEGG R05664; MetaNetX MNXR109746.
- H2O + NAD + 3-Hydroxybenzaldehyde <=> 2 H+ + NADH + 3-Hydroxybenzoate in the cytosol. 3-hydroxybenzaldehyde:NAD+ oxidoreductase (EC 1.2.1.64), encoded by NP_414846.1 or NP_415816.1 or NP_415903.4 or NP_415933.1 or NP_415961.1 or NP_416042.2 or NP_417147.1 or NP_418045.4. KEGG R07667; MetaNetX MNXR111262.

Genes: NP_414846.1, NP_415816.1, NP_415903.4, NP_415933.1, NP_415961.1, NP_416042.2, NP_417147.1, NP_418045.4, NP_415757.1